Secondary transporters in an organism or community that the file does not name
Subsystem of SRR9220541.asm1 (Gibbons-Lab/2021_microbiome_course_data), a genome-scale metabolic model of an organism or community that the file does not name. It holds 7 reactions and 10 genes.
The model file names no subsystems; reactions are grouped by the subsystem or pathway that their identifiers have in BiGG, VMH, KEGG or MetaCyc, so a group may be only a fragment of its pathway.

1. CAt6
   Calcium [cytosol] + Sodium [extracellular space] <=> Calcium [extracellular space] + Sodium [cytosol]
   Genes: k141_128_27

2. 2-dehydro-3-deoxy-D-gluconate transport via proton symport, reversible
   2-Dehydro-3-deoxy-D-gluconate [extracellular space] + H+ [extracellular space] => 2-Dehydro-3-deoxy-D-gluconate [cytosol] + H+ [cytosol]
   Genes: k141_23_11

3. NAt6
   H+ [extracellular space] + Sodium [extracellular space] => H+ [cytosol] + Sodium [cytosol]
   Genes: k141_179_9 or k141_44_25

4. D sorbitol transport in via proton symport
   H+ [extracellular space] + D-Sorbitol [extracellular space] => H+ [cytosol] + D-Sorbitol [cytosol]
   Genes: k141_90_2

5. XANt3
   Uracil [extracellular space] + Xanthine [extracellular space] => Uracil [cytosol] + Xanthine [cytosol]
   Genes: k141_20_33

6. Major Facilitator(MFS) TCDB:2.A.18.6.3
   L-Aspartate [extracellular space] + Sodium [extracellular space] => L-Aspartate [cytosol] + Sodium [cytosol]
   Genes: k141_176_37 or k141_325_12 or k141_71_127

7. Major Facilitator(MFS) TCDB:2.A.1.14.6
   Sodium [extracellular space] + Phosphate [extracellular space] => Sodium [cytosol] + Phosphate [cytosol]
   Genes: k141_45_9